Pathway: Biosynthesis of secondary metabolites - Marmota marmota marmota (Alpine marmot) (part 1 of 3)
KEGG pathway mmma01110
Organism: Marmota marmota marmota (Alpine marmot) (Eukaryotes > Animals > Mammals > Rodents)
The steps and any description are KEGG's general ones. This genome's genes are matched to them by orthology.
Class: Pathway map

Heme biosynthesis, animals and fungi, glycine => heme (module M00868, complete in this genome)
Step 1: Glycine <=> 5-Aminolevulinate. Succinyl-CoA + Glycine <=> 5-Aminolevulinate + CoA + CO2 (R00830, EC 2.3.1.37). Catalysed by 5-aminolevulinate synthase: Alas1 (107143414), Alas2 (107159879).
Step 2: 5-Aminolevulinate <=> Porphobilinogen. 2 5-Aminolevulinate <=> Porphobilinogen + 2 H2O (R00036, EC 4.2.1.24). Catalysed by porphobilinogen synthase: Alad (107147678).
Step 3: Porphobilinogen <=> Hydroxymethylbilane. 4 Porphobilinogen + H2O <=> Hydroxymethylbilane + 4 Ammonia (R00084, EC 2.5.1.61). Catalysed by hydroxymethylbilane synthase: Hmbs (107145787).
Step 4: Hydroxymethylbilane <=> Uroporphyrinogen III. Hydroxymethylbilane <=> Uroporphyrinogen III + H2O (R03165, EC 4.2.1.75). Catalysed by uroporphyrinogen-III synthase: Uros (107152860).
Step 5: Uroporphyrinogen III <=> Coproporphyrinogen III. Uroporphyrinogen III <=> Coproporphyrinogen III + 4 CO2 (R03197, EC 4.1.1.37). Catalysed by uroporphyrinogen decarboxylase: Urod (107141831).
Step 6: Coproporphyrinogen III <=> Protoporphyrinogen IX. Coproporphyrinogen III + Oxygen <=> Protoporphyrinogen IX + 2 CO2 + 2 H2O (R03220, EC 1.3.3.3). Catalysed by coproporphyrinogen III oxidase: Cpox (107136375).
Step 7: Protoporphyrinogen IX <=> Protoporphyrin. Protoporphyrinogen IX + 3 Oxygen <=> Protoporphyrin + 3 Hydrogen peroxide (R03222, EC 1.3.3.4). Catalysed by protoporphyrinogen/coproporphyrinogen III oxidase: Ppox (107147475).
Step 8: Protoporphyrin <=> Heme. Protoporphyrin + Fe2+ <=> Heme + 2 H+ (R00310, EC 4.98.1.1). Catalysed by protoporphyrin/coproporphyrin ferrochelatase: Fech (107139308).

C10-C20 isoprenoid biosynthesis, non-plant eukaryotes (module M00367, complete in this genome)
Step 1: Dimethylallyl diphosphate + Isopentenyl diphosphate <=> Geranyl diphosphate. Dimethylallyl diphosphate + Isopentenyl diphosphate <=> Diphosphate + Geranyl diphosphate (R01658, EC 2.5.1.1). Catalysed by farnesyl diphosphate synthase: Fdps (107156717); geranylgeranyl diphosphate synthase, type III: Ggps1 (107134671).
Step 2: Geranyl diphosphate + Isopentenyl diphosphate <=> trans,trans-Farnesyl diphosphate. Geranyl diphosphate + Isopentenyl diphosphate <=> Diphosphate + trans,trans-Farnesyl diphosphate (R02003, EC 2.5.1.10). Catalysed by farnesyl diphosphate synthase: Fdps; geranylgeranyl diphosphate synthase, type III: Ggps1.
Step 3: trans,trans-Farnesyl diphosphate + Isopentenyl diphosphate <=> Geranylgeranyl diphosphate. trans,trans-Farnesyl diphosphate + Isopentenyl diphosphate <=> Diphosphate + Geranylgeranyl diphosphate (R02061, EC 2.5.1.29). Catalysed by geranylgeranyl diphosphate synthase, type III: Ggps1.

Ergocalciferol biosynthesis, FPP => ergosterol/ergocalciferol (module M00102, partly present)
Step 1: trans,trans-Farnesyl diphosphate <=> Presqualene diphosphate. 2 trans,trans-Farnesyl diphosphate <=> Diphosphate + Presqualene diphosphate (R00702, EC 2.5.1.21). Catalysed by farnesyl-diphosphate farnesyltransferase: Fdft1 (107153857).
Step 2: Presqualene diphosphate <=> Squalene. Presqualene diphosphate + NADPH + H+ <=> Diphosphate + Squalene + NADP+ (R02872, EC 2.5.1.21). Catalysed by farnesyl-diphosphate farnesyltransferase: Fdft1.
Step 3: Squalene <=> (S)-2,3-Epoxysqualene. Squalene + Oxygen + [Reduced NADPH---hemoprotein reductase] <=> (S)-2,3-Epoxysqualene + [Oxidized NADPH---hemoprotein reductase] + H2O (R02874, EC 1.14.14.17). Catalysed by squalene monooxygenase: Sqle (107142912).
Step 4: (S)-2,3-Epoxysqualene <=> Lanosterol (R03199, EC 5.4.99.7). Catalysed by lanosterol synthase: Lss (107136179).
Step 5: Lanosterol <=> 4,4-Dimethyl-5alpha-cholesta-8,14,24-trien-3beta-ol. Lanosterol + 3 [Reduced NADPH---hemoprotein reductase] + 3 Oxygen <=> 4,4-Dimethyl-5alpha-cholesta-8,14,24-trien-3beta-ol + Formate + 3 [Oxidized NADPH---hemoprotein reductase] + 4 H2O (R05640, EC 1.14.14.154). Catalysed by sterol 14alpha-demethylase: 107160045.
Step 6: 4,4-Dimethyl-5alpha-cholesta-8,14,24-trien-3beta-ol <=> 14-Demethyllanosterol. 14-Demethyllanosterol + NADP+ <=> 4,4-Dimethyl-5alpha-cholesta-8,14,24-trien-3beta-ol + NADPH + H+ (R05639, EC 1.3.1.70). Catalysed by Delta14-sterol reductase: Tm7sf2 (107136004); Delta14-sterol reductase (lamin-B receptor): Lbr (107140504).
Step 7: 14-Demethyllanosterol <=> 4alpha-Methylzymosterol-4-carboxylate. 14-Demethyllanosterol + 6 Ferrocytochrome b5 + 3 Oxygen + 6 H+ <=> 4alpha-Methylzymosterol-4-carboxylate + 6 Ferricytochrome b5 + 4 H2O (R07509, EC 1.14.18.9). Catalysed by methylsterol monooxygenase: Msmo1 (107142728), 107158918.
Step 8: 4alpha-Methylzymosterol-4-carboxylate <=> 3-Keto-4-methylzymosterol. 4alpha-Methylzymosterol-4-carboxylate + NADP+ <=> 3-Keto-4-methylzymosterol + NADPH + H+ + CO2 (R07494, EC 1.1.1.170). Catalysed by sterol-4alpha-carboxylate 3-dehydrogenase (decarboxylating): 107141590, Nsdhl (107152507).
Step 9: 3-Keto-4-methylzymosterol <=> 4alpha-Methylzymosterol. 3-Keto-4-methylzymosterol + NADPH + H+ <=> 4alpha-Methylzymosterol + NADP+ (R07495, EC 1.1.1.270). Catalysed by 17beta-estradiol 17-dehydrogenase / 3beta-hydroxysteroid 3-dehydrogenase: Hsd17b7 (107147446).
Step 10: 4alpha-Methylzymosterol <=> 4alpha-Carboxy-5alpha-cholesta-8,24-dien-3beta-ol. 4alpha-Methylzymosterol + 6 Ferrocytochrome b5 + 3 Oxygen + 6 H+ <=> 4alpha-Carboxy-5alpha-cholesta-8,24-dien-3beta-ol + 6 Ferricytochrome b5 + 4 H2O (R12403, EC 1.14.18.9). Catalysed by methylsterol monooxygenase: Msmo1, 107158918.
Step 11: 4alpha-Carboxy-5alpha-cholesta-8,24-dien-3beta-ol <=> Zymosterone. 4alpha-Carboxy-5alpha-cholesta-8,24-dien-3beta-ol + NADP+ <=> Zymosterone + NADPH + H+ + CO2 (R12404, EC 1.1.1.170). Catalysed by sterol-4alpha-carboxylate 3-dehydrogenase (decarboxylating): 107141590, Nsdhl.
Step 12: Zymosterone <=> Zymosterol. Zymosterone + NADPH + H+ <=> Zymosterol + NADP+ (R12405, EC 1.1.1.270). Catalysed by 17beta-estradiol 17-dehydrogenase / 3beta-hydroxysteroid 3-dehydrogenase: Hsd17b7.
Step 13: Zymosterol <=> Fecosterol. Reaction R04427. No gene is listed for this step.
Step 14: Fecosterol => Episterol. Reaction R07497. No gene is listed for this step.
Step 15: Episterol <=> 5-Dehydroepisterol. Episterol + 2 Ferrocytochrome b5 + Oxygen + 2 H+ <=> 5-Dehydroepisterol + 2 Ferricytochrome b5 + 2 H2O (R07491, EC 1.14.19.20). Catalysed by Delta7-sterol 5-desaturase: Sc5d (107145756).
Step 16: 5-Dehydroepisterol <=> Ergosta-5,7,22,24(28)-tetraen-3beta-ol. Reaction R07506. No gene is listed for this step.
Step 17: Ergosta-5,7,22,24(28)-tetraen-3beta-ol <=> Ergosterol. Reaction R05641. No gene is listed for this step.
Step 18: Ergosterol => Vitamin D2. Ergosterol + hn <=> Vitamin D2 (R03677). Non-enzymatic.

Photorespiration (module M00532, partly present)
Step 1: D-Ribulose 1,5-bisphosphate <=> 2-Phosphoglycolate + 3-Phospho-D-glycerate. Reaction R03140. No gene is listed for this step.
Step 2: 2-Phosphoglycolate <=> Glycolate. 2-Phosphoglycolate + H2O <=> Glycolate + Orthophosphate (R01334, EC 3.1.3.18). Catalysed by phosphoglycolate phosphatase: Pgp (125612398).
Step 3: Glycolate + Oxygen <=> Glyoxylate + Hydrogen peroxide (R00475, EC 1.1.3.15). Catalysed by (S)-2-hydroxy-acid oxidase: Hao1 (107139935).
Step 4: Hydrogen peroxide <=> Oxygen. 2 Hydrogen peroxide <=> Oxygen + 2 H2O (R00009, EC 1.11.1.6). Catalysed by catalase: Cat (107135748).
Step 5: From the product of step 3: Glyoxylate + L-Glutamate <=> 2-Oxoglutarate + Glycine. Glycine + 2-Oxoglutarate <=> Glyoxylate + L-Glutamate (R00372, EC 2.6.1.44). Catalysed by alanine-glyoxylate transaminase / (R)-3-amino-2-methylpropionate-pyruvate transaminase: Agxt2 (107151125); alanine-glyoxylate transaminase / serine-glyoxylate transaminase / serine-pyruvate transaminase: Agxt (107138863).
Alternative to step 5: Glyoxylate => Glycine. L-Alanine + Glyoxylate <=> Pyruvate + Glycine (R00369, EC 2.6.1.44). Catalysed by alanine-glyoxylate transaminase / (R)-3-amino-2-methylpropionate-pyruvate transaminase: Agxt2; alanine-glyoxylate transaminase / serine-glyoxylate transaminase / serine-pyruvate transaminase: Agxt.
Step 6: Glycine <=> L-Serine. 5,10-Methylenetetrahydrofolate + Glycine + H2O <=> Tetrahydrofolate + L-Serine (R00945, EC 2.1.2.1). Catalysed by glycine hydroxymethyltransferase: Shmt2 (107140141), Shmt1 (107157192).
Step 7: L-Serine + Glyoxylate <=> Hydroxypyruvate + Glycine (R00588, EC 2.6.1.45). Catalysed by alanine-glyoxylate transaminase / serine-glyoxylate transaminase / serine-pyruvate transaminase: Agxt.
Step 8: Hydroxypyruvate <=> D-Glycerate. D-Glycerate + NAD+ <=> Hydroxypyruvate + NADH + H+ (R01388, EC 1.1.1.81). Catalysed by glyoxylate/hydroxypyruvate reductase: Grhpr (107147789). Alternatively: D-Glycerate + NADP+ <=> Hydroxypyruvate + NADPH + H+ (R01392, EC 1.1.1.79, 1.1.1.81). Catalysed by glyoxylate/hydroxypyruvate reductase: Grhpr.
Step 9: D-Glycerate <=> 3-Phospho-D-glycerate. Reaction R01514. No gene is listed for this step.
Step 10: From the product of step 7: Glycine <=> Ammonia. Glycine + Tetrahydrofolate + NAD+ <=> 5,10-Methylenetetrahydrofolate + Ammonia + CO2 + NADH + H+ (R01221, EC 1.4.1.27). Catalysed by glycine cleavage system P protein (glycine dehydrogenase): Gldc (107148228); dihydrolipoyl dehydrogenase: Dld (107144538); glycine cleavage system T protein (aminomethyltransferase): Amt (107143481); glycine cleavage system H protein: 107137881, 107146200, 107147922, 107149515, Gcsh (107150875).

C5 isoprenoid biosynthesis, mevalonate pathway (module M00095, partly present)
Step 1: Acetyl-CoA <=> Acetoacetyl-CoA. 2 Acetyl-CoA <=> CoA + Acetoacetyl-CoA (R00238, EC 2.3.1.16, 2.3.1.9). Catalysed by acetyl-CoA C-acetyltransferase: Acat1 (107145885), Acat2 (107153119); acetyl-CoA acyltransferase 2: Acaa2 (107139510); acetyl-CoA acyltransferase: Hadhb (107137443); acetyl-CoA acyltransferase 1: 107145494, 107145495, 107145499.
Step 2: Acetoacetyl-CoA + Acetyl-CoA <=> (S)-3-Hydroxy-3-methylglutaryl-CoA. (S)-3-Hydroxy-3-methylglutaryl-CoA + CoA <=> Acetyl-CoA + H2O + Acetoacetyl-CoA (R01978, EC 2.3.3.10). Catalysed by hydroxymethylglutaryl-CoA synthase: Hmgcs1 (107151940), Hmgcs2 (107156212), 125620403.
Step 3: (S)-3-Hydroxy-3-methylglutaryl-CoA <=> (R)-Mevalonate. (R)-Mevalonate + CoA + 2 NADP+ <=> (S)-3-Hydroxy-3-methylglutaryl-CoA + 2 NADPH + 2 H+ (R02082, EC 1.1.1.34). Catalysed by hydroxymethylglutaryl-CoA reductase (NADPH): Hmgcr (107152270).
Step 4: (R)-Mevalonate <=> (R)-5-Phosphomevalonate. ATP + (R)-Mevalonate <=> ADP + (R)-5-Phosphomevalonate (R02245, EC 2.7.1.36). Catalysed by mevalonate kinase: Mvk (107154633).
Step 5: (R)-5-Phosphomevalonate <=> (R)-5-Diphosphomevalonate. ATP + (R)-5-Phosphomevalonate <=> ADP + (R)-5-Diphosphomevalonate (R03245, EC 2.7.4.2). Catalysed by phosphomevalonate kinase: 107135765, Pmvk (107156741).
Step 6: (R)-5-Diphosphomevalonate <=> Isopentenyl diphosphate. Reaction R01121. No gene is listed for this step.
Step 7: Isopentenyl diphosphate <=> Dimethylallyl diphosphate (R01123, EC 5.3.3.2). Catalysed by isopentenyl-diphosphate Delta-isomerase: Idi2 (107150192), Idi1 (107150277).

Ornithine-ammonia cycle (module M00978, partly present)
Step 1: Ammonia <=> L-Glutamine. ATP + L-Glutamate + Ammonia <=> ADP + Orthophosphate + L-Glutamine (R00253, EC 6.3.1.2). Catalysed by glutamine synthetase: Glul (107147322).
Step 2: L-Glutamine <=> Carbamoyl phosphate. 2 ATP + L-Glutamine + HCO3- + H2O <=> 2 ADP + Orthophosphate + L-Glutamate + Carbamoyl phosphate (R00575, EC 6.3.5.5). Catalysed by carbamoyl-phosphate synthase / aspartate carbamoyltransferase / dihydroorotase: Cad (107137422).
Step 3: Carbamoyl phosphate <=> L-Citrulline. Carbamoyl phosphate + L-Ornithine <=> Orthophosphate + L-Citrulline (R01398, EC 2.1.3.3). Catalysed by ornithine carbamoyltransferase: Otc (107144301).
Step 4: L-Citrulline <=> N-(L-Arginino)succinate. ATP + L-Citrulline + L-Aspartate <=> AMP + Diphosphate + N-(L-Arginino)succinate (R01954, EC 6.3.4.5). Catalysed by argininosuccinate synthase: Ass1 (107152001).
Step 5: N-(L-Arginino)succinate <=> L-Arginine. N-(L-Arginino)succinate <=> Fumarate + L-Arginine (R01086, EC 4.3.2.1). Catalysed by argininosuccinate lyase: Asl (107147008).
Step 6: L-Arginine <=> CO2 + Ammonia. Reaction R13308. No gene is listed for this step.

Glyoxylate cycle (module M00012, partly present)
Step 1: Acetyl-CoA + Oxaloacetate <=> Citrate. Citrate + CoA <=> Acetyl-CoA + H2O + Oxaloacetate (R00351, EC 2.3.3.1). Catalysed by citrate synthase: Cs (107140173).
Step 2: Citrate <=> cis-Aconitate. Citrate <=> cis-Aconitate + H2O (R01325, EC 4.2.1.3). Catalysed by aconitate hydratase: Aco1 (107147863), Aco2 (107155767).
Step 3: cis-Aconitate <=> Isocitrate. Isocitrate <=> cis-Aconitate + H2O (R01900, EC 4.2.1.3). Catalysed by aconitate hydratase: Aco1, Aco2.
Step 4: Isocitrate <=> Glyoxylate. Reaction R00479. No gene is listed for this step.
Step 5: Acetyl-CoA + Glyoxylate => (S)-Malate. Reaction R00472 or R00473 then R10612. No gene is listed for this step.
Step 6: (S)-Malate <=> Oxaloacetate. (S)-Malate + NAD+ <=> Oxaloacetate + NADH + H+ (R00342, EC 1.1.1.37). Catalysed by malate dehydrogenase: Mdh1 (107137247); malate dehydrogenase: Mdh2 (107147052).

Further reactions
Obtusifoliol <=> 4alpha-Methyl-5alpha-ergosta-8,14,24(28)-trien-3beta-ol. Obtusifoliol + 3 [Reduced NADPH---hemoprotein reductase] + 3 Oxygen <=> 4alpha-Methyl-5alpha-ergosta-8,14,24(28)-trien-3beta-ol + Formate + 3 [Oxidized NADPH---hemoprotein reductase] + 4 H2O (R05731, EC 1.14.14.154). Catalysed by sterol 14alpha-demethylase: 107160045.
4alpha-Methyl-5alpha-ergosta-8,14,24(28)-trien-3beta-ol <=> 4alpha-Methylfecosterol. 4alpha-Methyl-5alpha-ergosta-8,14,24(28)-trien-3beta-ol + NADPH + H+ <=> 4alpha-Methylfecosterol + NADP+ (R07483, EC 1.3.1.70). Catalysed by Delta14-sterol reductase: Tm7sf2.
4alpha-Methylfecosterol <=> 24-Methylenelophenol (R07484, EC 5.3.3.5). Catalysed by cholestenol Delta-isomerase: Ebp (107159839).
Delta7-Avenasterol <=> 5-Dehydroavenasterol. Delta7-Avenasterol + 2 Ferrocytochrome b5 + Oxygen + 2 H+ <=> 5-Dehydroavenasterol + 2 Ferricytochrome b5 + 2 H2O (R07486, EC 1.14.19.20). Catalysed by Delta7-sterol 5-desaturase: Sc5d.
5-Dehydroavenasterol <=> Isofucosterol (R07487, EC 1.3.1.21). Catalysed by 7-dehydrocholesterol reductase: Dhcr7 (107157052).
Isofucosterol <=> beta-Sitosterol. Isofucosterol + NADPH + H+ <=> beta-Sitosterol + NADP+ (R07488, EC 1.3.1.-). Catalysed by Delta24-sterol reductase: Dhcr24 (107141728).
5-Dehydroepisterol <=> 24-Methylenecholesterol (R07492, EC 1.3.1.21). Catalysed by 7-dehydrocholesterol reductase: Dhcr7.
24-Methylenecholesterol <=> Campesterol. 24-Methylenecholesterol + NADPH + H+ <=> Campesterol + NADP+ (R07493, EC 1.3.1.-). Catalysed by Delta24-sterol reductase: Dhcr24.
OPC8-CoA <=> trans-2-Enoyl-OPC8-CoA. OPC8-CoA + FAD <=> trans-2-Enoyl-OPC8-CoA + FADH2 (R07888, EC 1.3.3.6). Catalysed by acyl-CoA oxidase: Acox3 (107139104), Acox1 (107157863).
3-Oxo-OPC8-CoA <=> OPC6-CoA. OPC6-CoA + Acetyl-CoA <=> CoA + 3-Oxo-OPC8-CoA (R07891, EC 2.3.1.16). Catalysed by acetyl-CoA acyltransferase 1: 107145494, 107145495, 107145499.
OPC6-CoA <=> trans-2-Enoyl-OPC6-CoA. OPC6-CoA + FAD <=> trans-2-Enoyl-OPC6-CoA + FADH2 (R07892, EC 1.3.3.6). Catalysed by acyl-CoA oxidase: Acox3, Acox1.
3-Oxo-OPC6-CoA <=> OPC4-CoA. OPC4-CoA + Acetyl-CoA <=> CoA + 3-Oxo-OPC6-CoA (R07895, EC 2.3.1.16). Catalysed by acetyl-CoA acyltransferase 1: 107145494, 107145495, 107145499.
OPC4-CoA <=> trans-2-Enoyl-OPC4-CoA. OPC4-CoA + FAD <=> trans-2-Enoyl-OPC4-CoA + FADH2 (R07896, EC 1.3.3.6). Catalysed by acyl-CoA oxidase: Acox3, Acox1.
3-Oxo-OPC4-CoA <=> (+)-7-Isojasmonic acid CoA. (+)-7-Isojasmonic acid CoA + Acetyl-CoA <=> CoA + 3-Oxo-OPC4-CoA (R07899, EC 2.3.1.16). Catalysed by acetyl-CoA acyltransferase 1: 107145494, 107145495, 107145499.
3-Methyl-2-oxobutanoic acid <=> L-Valine. L-Valine + 2-Oxoglutarate <=> 3-Methyl-2-oxobutanoic acid + L-Glutamate (R01214, EC 2.6.1.42). Catalysed by branched-chain amino acid aminotransferase: Bcat2 (107151273), Bcat1 (107152775).
(S)-3-Methyl-2-oxopentanoic acid <=> L-Isoleucine. L-Isoleucine + 2-Oxoglutarate <=> (S)-3-Methyl-2-oxopentanoic acid + L-Glutamate (R02199, EC 2.6.1.42). Catalysed by branched-chain amino acid aminotransferase: Bcat2, Bcat1.
L-Glutamate <=> L-Glutamyl-tRNA(Glu). tRNA(Glu) + L-Glutamate + ATP <=> L-Glutamyl-tRNA(Glu) + Diphosphate + AMP (R05578, EC 6.1.1.17). Catalysed by glutamyl-tRNA synthetase: 107146377, Ears2 (107146867); bifunctional glutamyl/prolyl-tRNA synthetase: Eprs1 (107140540).
Riboflavin <=> FMN. ATP + Riboflavin <=> ADP + FMN (R00549, EC 2.7.1.26). Catalysed by riboflavin kinase: Rfk (107148290).
FMN <=> FAD. ATP + FMN <=> Diphosphate + FAD (R00161, EC 2.7.7.2). Catalysed by FAD synthetase: Flad1 (107156734).
4-Hydroxybenzoate + all-trans-Polyprenyl diphosphate <=> 4-Hydroxy-3-polyprenylbenzoate. all-trans-Polyprenyl diphosphate + 4-Hydroxybenzoate <=> 4-Hydroxy-3-polyprenylbenzoate + Diphosphate (R05000, EC 2.5.1.39). Catalysed by 4-hydroxybenzoate polyprenyltransferase: Coq2 (107153620).
2-Methoxy-6-all-trans-polyprenyl-1,4-benzoquinol <=> 5-Methoxy-2-methyl-3-(all-trans-polyprenyl)benzene-1,4-diol. S-Adenosyl-L-methionine + 2-Methoxy-6-all-trans-polyprenyl-1,4-benzoquinol <=> S-Adenosyl-L-homocysteine + 5-Methoxy-2-methyl-3-(all-trans-polyprenyl)benzene-1,4-diol (R09737, EC 2.1.1.201). Catalysed by 2-methoxy-6-polyprenyl-1,4-benzoquinol methylase: Coq5 (107158706).
5-Methoxy-2-methyl-3-(all-trans-polyprenyl)benzene-1,4-diol <=> 3-Demethylubiquinol. 5-Methoxy-2-methyl-3-(all-trans-polyprenyl)benzene-1,4-diol + Reduced acceptor + Oxygen <=> 3-Demethylubiquinol + Acceptor + H2O (R12067, EC 1.14.99.60). Catalysed by 3-demethoxyubiquinol 3-hydroxylase: Coq7 (107146835).
D-Fructose 6-phosphate <=> D-Mannose 6-phosphate. D-Mannose 6-phosphate <=> D-Fructose 6-phosphate (R00772, EC 5.3.1.8). Catalysed by mannose-6-phosphate isomerase: Mpi (107137944).
D-Mannose 6-phosphate <=> D-Mannose 1-phosphate (R01818, EC 5.4.2.8). Catalysed by phosphomannomutase: Pmm2 (107146632), Pmm1 (107155843).
D-Mannose 1-phosphate <=> GDP-mannose. GTP + D-Mannose 1-phosphate <=> Diphosphate + GDP-mannose (R00885, EC 2.7.7.13). Catalysed by mannose-1-phosphate guanylyltransferase: Gmppa (107138728), Gmppb (107143478).
L-Galactose <=> L-Galactono-1,4-lactone. L-Galactose + NAD+ <=> L-Galactono-1,4-lactone + NADH + H+ (R07675, EC 1.1.1.122). Catalysed by D-threo-aldose 1-dehydrogenase: Hsd17b14 (107151274).
L-Methionine <=> S-Adenosyl-L-methionine. Orthophosphate + Diphosphate + S-Adenosyl-L-methionine <=> ATP + L-Methionine + H2O (R00177, EC 2.5.1.6). Catalysed by S-adenosylmethionine synthetase: Mat2b (107148054), Mat1a (107154434), Mat2a (107159717).
L-Tryptophan <=> Tryptamine. L-Tryptophan <=> Tryptamine + CO2 (R00685, EC 4.1.1.105, 4.1.1.28). Catalysed by aromatic-L-amino-acid/L-tryptophan decarboxylase: Ddc (107146254).
Amylose <=> Starch (R02110, EC 2.4.1.18). Catalysed by 1,4-alpha-glucan branching enzyme: Gbe1 (107136090).
L-Aspartate <=> beta-Alanine. L-Aspartate <=> beta-Alanine + CO2 (R00489, EC 4.1.1.11, 4.1.1.15). Catalysed by glutamate decarboxylase: Gad1 (107136916), Gad2 (107150323); sulfinoalanine decarboxylase / aspartate 1-decarboxylase: Gadl1 (107145122), Csad (107148800).
dTDP-glucose <=> dTDP-4-oxo-6-deoxy-D-glucose. dTDP-glucose <=> dTDP-4-oxo-6-deoxy-D-glucose + H2O (R06513, EC 4.2.1.46). Catalysed by dTDP-glucose 4,6-dehydratase: Tgds (107140946).
Phenylpyruvate <=> L-Phenylalanine. L-Phenylalanine + 2-Oxoglutarate <=> Phenylpyruvate + L-Glutamate (R00694, EC 2.6.1.1, 2.6.1.5). Catalysed by tyrosine aminotransferase: Tat (107150925); aspartate aminotransferase, cytoplasmic: Got1 (107149784), Got1l1 (107155338); aspartate aminotransferase, mitochondrial: Got2 (107144811), 107159797.
24-Methylenecholesterol <=> 24-epi-Campesterol. 24-Methylenecholesterol + NADPH + H+ <=> 24-epi-Campesterol + NADP+ (R11096, EC 1.3.1.-). Catalysed by Delta24-sterol reductase: Dhcr24.
trans,trans-Farnesyl diphosphate <=> ditrans,polycis-Polyprenyl diphosphate. trans,trans-Farnesyl diphosphate + n Isopentenyl diphosphate <=> ditrans,polycis-Polyprenyl diphosphate + n Diphosphate (R05556, EC 2.5.1.87). Catalysed by ditrans,polycis-polyprenyl diphosphate synthase: Dhdds (107142088); dehydrodolichyl diphosphate syntase complex subunit NUS1: 107142280, Nus1 (107154937).
trans,trans-Farnesyl diphosphate <=> all-trans-Decaprenyl diphosphate. trans,trans-Farnesyl diphosphate + 7 Isopentenyl diphosphate <=> all-trans-Decaprenyl diphosphate + 7 Diphosphate (R09249, EC 2.5.1.91). Catalysed by decaprenyl-diphosphate synthase subunit 1: Pdss1 (107150246); decaprenyl-diphosphate synthase subunit 2: Pdss2 (107151840).
trans,trans-Farnesyl diphosphate <=> S-Farnesyl protein. trans,trans-Farnesyl diphosphate + Protein-cysteine <=> S-Farnesyl protein + Diphosphate (R09844, EC 2.5.1.58). Catalysed by protein farnesyltransferase subunit beta: Fntb (107146171); protein farnesyltransferase/geranylgeranyltransferase type-1 subunit alpha: Fnta (107160926).
S-Farnesyl protein <=> Protein C-terminal S-farnesyl-L-cysteine. S-Farnesyl protein + H2O <=> Protein C-terminal S-farnesyl-L-cysteine + Peptide (R09845, EC 3.4.24.84). Catalysed by STE24 endopeptidase: Zmpste24 (107141489); intramembrane prenyl-peptidase: Rce1 (107156989).
Protein C-terminal S-farnesyl-L-cysteine <=> Protein C-terminal S-farnesyl-L-cysteine methyl ester. S-Adenosyl-L-methionine + Protein C-terminal S-farnesyl-L-cysteine <=> S-Adenosyl-L-homocysteine + Protein C-terminal S-farnesyl-L-cysteine methyl ester (R04496, EC 2.1.1.100). Catalysed by protein-S-isoprenylcysteine O-methyltransferase: Icmt (107155432).
Farnesylcysteine <=> 2-trans,6-trans-Farnesal. Farnesylcysteine + Oxygen + H2O <=> 2-trans,6-trans-Farnesal + L-Cysteine + Hydrogen peroxide (R09562, EC 1.8.3.5, 1.8.3.6). Catalysed by prenylcysteine oxidase / farnesylcysteine lyase: Pcyox1 (107137194).
Lanosterol <=> 4,4-Dimethyl-5alpha-cholesta-8,14,24-trien-3beta-ol. Lanosterol + 6 Reduced ferredoxin + 6 H+ + 3 Oxygen <=> 4,4-Dimethyl-5alpha-cholesta-8,14,24-trien-3beta-ol + Formate + 6 Oxidized ferredoxin + 4 H2O (R12323, EC 1.14.15.36). Catalysed by sterol 14alpha-demethylase: 107160045.
Zymosterol <=> 5alpha-Cholest-8-en-3beta-ol. Zymosterol + NADPH + H+ <=> 5alpha-Cholest-8-en-3beta-ol + NADP+ (R07498, EC 1.3.1.72). Catalysed by Delta24-sterol reductase: Dhcr24.
Acyl-carrier protein + Malonyl-CoA <=> Malonyl-[acyl-carrier protein]. Malonyl-CoA + Acyl-carrier protein <=> CoA + Malonyl-[acyl-carrier protein] (R01626, EC 2.3.1.39). Catalysed by [acyl-carrier-protein] S-malonyltransferase: 107135078, Mcat (107155760).
Acetyl-CoA + Oxaloacetate <=> Citrate. ATP + Citrate + CoA <=> ADP + Orthophosphate + Acetyl-CoA + Oxaloacetate (R00352, EC 2.3.3.8). Catalysed by ATP citrate (pro-S)-lyase: Acly (107150582).
Acetyl-CoA <=> Malonyl-CoA. ATP + Acetyl-CoA + HCO3- <=> ADP + Orthophosphate + Malonyl-CoA (R00742, EC 6.4.1.2). Catalysed by acetyl-CoA carboxylase / biotin carboxylase 2: Acacb (107154522); acetyl-CoA carboxylase / biotin carboxylase 1: Acaca (107150363).
Acetaldehyde <=> Acetate. Acetaldehyde + NAD+ + H2O <=> Acetate + NADH + H+ (R00710, EC 1.2.1.3). Catalysed by aldehyde dehydrogenase (NAD+): Aldh1b1 (107147775), Aldh16a1 (107151252), Aldh2 (107156443), Aldh3a2 (107157132); aldehyde dehydrogenase family 9 member A1: Aldh9a1 (107147436); aldehyde dehydrogenase family 7 member A1: Aldh7a1 (107143029).
Acetate <=> Acetyl-CoA. ATP + Acetate + CoA <=> AMP + Diphosphate + Acetyl-CoA (R00235, EC 6.2.1.1). Catalysed by acetyl-CoA synthetase: Acss2 (107138707), Acss1 (107148375).
Propanoyl-CoA + Acetyl-CoA <=> 2-Methylacetoacetyl-CoA. Propanoyl-CoA + Acetyl-CoA <=> CoA + 2-Methylacetoacetyl-CoA (R00927, EC 2.3.1.16). Catalysed by acetyl-CoA acyltransferase 2: Acaa2; acetyl-CoA acyltransferase: Hadhb; acetyl-CoA acyltransferase 1: 107145494, 107145495, 107145499.
cis-beta-D-Glucosyl-2-hydroxycinnamate <=> cis-2-Hydroxycinnamate. cis-beta-D-Glucosyl-2-hydroxycinnamate + H2O <=> cis-2-Hydroxycinnamate + D-Glucose (R04998, EC 3.2.1.21). Catalysed by beta-glucosidase: 107139156.
Acetaldehyde <=> Acetate. Acetaldehyde + NADP+ + H2O <=> Acetate + NADPH + H+ (R00711, EC 1.2.1.5). Catalysed by aldehyde dehydrogenase (NAD(P)+): 107135191, 107157016, Aldh3b1 (107157018), Aldh3a1 (107157129).
Very-long-chain acyl-CoA + Malonyl-CoA <=> Very-long-chain 3-oxoacyl-CoA. Very-long-chain acyl-CoA + Malonyl-CoA <=> Very-long-chain 3-oxoacyl-CoA + CO2 + CoA (R10825, EC 2.3.1.199). Catalysed by elongation of very long chain fatty acids protein 6: Elovl6 (107141174); elongation of very long chain fatty acids protein 2: 107140745, Elovl2 (107149247); elongation of very long chain fatty acids protein 5: Elovl5 (107144007); elongation of very long chain fatty acids protein 1: Elovl1 (107141864); elongation of very long chain fatty acids protein 3: Elovl3 (107149995); elongation of very long chain fatty acids protein 4: Elovl4 (107153385); elongation of very long chain fatty acids protein 7: Elovl7 (107151869).
Malonyl-CoA <=> Dodecanoyl-[acyl-carrier protein]. Malonyl-CoA + Acetyl-CoA <=> Dodecanoyl-[acyl-carrier protein] (R11671). Catalysed by [acyl-carrier-protein] S-malonyltransferase: 107135078, Mcat.
4-Hydroxybenzoate + all-trans-Nonaprenyl diphosphate <=> 3-Nonaprenyl-4-hydroxybenzoate. all-trans-Nonaprenyl diphosphate + 4-Hydroxybenzoate <=> Diphosphate + 3-Nonaprenyl-4-hydroxybenzoate (R07273, EC 2.5.1.39). Catalysed by 4-hydroxybenzoate polyprenyltransferase: Coq2.
(9Z,12Z,15Z)-Octadecatrienoic acid <=> Stearidonic acid. (9Z,12Z,15Z)-Octadecatrienoic acid + Reduced acceptor + Oxygen <=> Stearidonic acid + Acceptor + 2 H2O (R07861, EC 1.14.19.-). Catalysed by acyl-CoA 6-desaturase (Delta-6 desaturase): Fads2 (107160135).
L-Aspartate <=> Oxaloacetate. L-Aspartate + 2-Oxoglutarate <=> Oxaloacetate + L-Glutamate (R00355, EC 2.6.1.1). Catalysed by aspartate aminotransferase, cytoplasmic: Got1, Got1l1; aspartate aminotransferase, mitochondrial: Got2, 107159797.
Pyruvate <=> Phosphoenolpyruvate. ATP + Pyruvate <=> ADP + Phosphoenolpyruvate (R00200, EC 2.7.1.40). Catalysed by pyruvate kinase: Pkm (107137969); pyruvate kinase isozymes R/L: Pklr (107156718).
